One subsystem of AGORA2 Staphylococcus aureus M0964, a genome-scale metabolic model of Staphylococcus aureus M0964, version 2.01: 33 reactions and 33 genes.

- H2O + Salicin 6-phosphate -> 2-(Hydroxymethyl)phenol + D-Glucose 6-phosphate in the cytosol. 6-phospho-beta-glucosidase (EC 3.2.1.86), encoded by WUM_RS05105. MetaNetX MNXR68225.
- D-Glucose 6-phosphate <-> beta-D-glucose 6-phosphate in the cytosol. alpha-D-Glucose 6-phosphate ketol-isomerase (EC 5.3.1.9), encoded by WUM_RS08380. MetaNetX MNXR69084.
- beta-D-glucose 6-phosphate <-> D-Fructose 6-phosphate in the cytosol. beta-D-Glucose 6-phosphate ketol-isomerase (EC 5.3.1.9), encoded by WUM_RS08380. MetaNetX MNXR82946.
- ATP + D-Fructose 6-phosphate -> ADP + D-Fructose 1,6-bisphosphate + H+ in the cytosol. Phosphofructokinase (EC 2.7.1.11), encoded by 1169256.3.1656_22.peg. MetaNetX MNXR102507.
- D-Fructose 1,6-bisphosphate <-> Dihydroxyacetone phosphate + Glyceraldehyde 3-phosphate in the cytosol. Fructose-Bisphosphate Aldolase (EC 4.1.2.13), encoded by 1169256.3.2064_5.peg or 1169256.3.2540_4.peg. Rhea 14732; KEGG R01068; MetaNetX MNXR99459.
- Dihydroxyacetone phosphate <-> Glyceraldehyde 3-phosphate in the cytosol. Triose-Phosphate Isomerase (EC 5.3.1.1), encoded by 1169256.3.697_45.peg. KEGG R01015; MetaNetX MNXR104918.
- Glyceraldehyde 3-phosphate + NAD+ + phosphate <-> 3-Phospho-D-glyceroyl phosphate + H+ + NADH in the cytosol. Glyceraldehyde-3-Phosphate Dehydrogenase (EC 1.2.1.12, 1.2.1.59), no gene assigned. Rhea 10303; KEGG R01061; MetaNetX MNXR100040.
- 3-Phospho-D-glyceroyl phosphate + H2O -> 3-Phospho-D-glycerate + H+ + phosphate in the cytosol. Acylphosphatase (EC 3.6.1.7), encoded by WUM_RS10555. KEGG R01515; MetaNetX MNXR95410.
- 3-Phospho-D-glycerate + ATP <-> 3-Phospho-D-glyceroyl phosphate + ADP in the cytosol. Phosphoglycerate Kinase (EC 2.7.2.3), encoded by 1169256.3.696_30.peg. Rhea 14804; KEGG R01512; MetaNetX MNXR102538.
- Glyceraldehyde 3-phosphate + NADP+ + phosphate <-> 3-Phospho-D-glyceroyl phosphate + H+ + NADPH in the cytosol. D-Glyceraldehyde-3-phosphate:NADP+ oxidoreductase(phosphorylating) (EC 1.2.1.13, 1.2.1.59), encoded by 1169256.3.1641_15.peg or 1169256.3.1878_12.peg. MetaNetX MNXR50925.
- D-Glycerate 2-phosphate <-> 3-Phospho-D-glycerate in the cytosol. Phosphoglycerate Mutase (EC 5.4.2.1, 5.4.2.11, 5.4.2.12), encoded by 1169256.3.2353_33.peg or 1169256.3.698_34.peg. Rhea 15904; KEGG R01518; MetaNetX MNXR102547.
- D-Fructose 1,6-bisphosphate + H2O -> D-Fructose 6-phosphate + phosphate in the cytosol. Fructose-Bisphosphatase (EC 3.1.3.11), encoded by 1169256.3.2448_9.peg. MetaNetX MNXR99465.
- D-Glucose 6-phosphate <-> D-Fructose 6-phosphate in the cytosol. Glucose-6-Phosphate Isomerase (EC 5.3.1.9), encoded by 1169256.3.857_27.peg. MetaNetX MNXR102535.
- D-Glucose 1-phosphate <-> D-Glucose 6-phosphate in the cytosol. Phosphoglucomutase (EC 5.4.2.2, 5.4.2.5, 5.4.2.8), no gene assigned. KEGG R08639; MetaNetX MNXR102548.
- H2O + Salicin 6-phosphate -> 2-(Hydroxymethyl)phenol + beta-D-glucose 6-phosphate in the cytosol. Salicin 6 phosphate glucohydrolase (EC 3.2.1.86), encoded by WUM_RS05105. MetaNetX MNXR54928.
- Arbutin 6-phosphate + H2O -> D-Glucose 6-phosphate + Hydroquinone in the cytosol. Arbutin 6-phosphate glucohydrolase (EC 3.2.1.86), encoded by WUM_RS05105. MetaNetX MNXR80352.
- Arbutin 6-phosphate + H2O -> beta-D-glucose 6-phosphate + Hydroquinone in the cytosol. Arbutin 6-phosphate glucohydrolase (EC 3.2.1.86), encoded by WUM_RS05105. MetaNetX MNXR79708.
- Ethanol + NAD+ <-> Acetaldehyde + H+ + NADH in the cytosol. alcohol dehydrogenase (ethanol) (EC 1.1.1.1, 1.1.1.71), encoded by WUM_RS04525 or WUM_RS06725. Rhea 25293; KEGG R00754; MetaNetX MNXR95725.
- Acetaldehyde + H2O + NAD+ -> Acetate + 2 H+ + NADH in the cytosol. Aldehyde Dehydrogenase (Acetaldehyde, NAD) (EC 1.2.1.3, 1.2.1.5), encoded by WUM_RS13560 or WUM_RS14455. Rhea 25297; KEGG R00710; MetaNetX MNXR95749.
- Acetate + ATP + CoA -> Acetyl-CoA + AMP + Diphosphate in the cytosol. Acetyl Coenzyme A Synthetase (EC 6.2.1.1), encoded by WUM_RS12470. Rhea 23179; KEGG R00235; MetaNetX MNXR95413.
- S-Acetyldihydrolipoamide + CoA <-> Acetyl-CoA + dihydrolipoamide in the cytosol. pyruvate dehydrogenase (dihydrolipoamide) reversible (EC 2.3.1.12), encoded by WUM_RS09025. MetaNetX MNXR55828.
- dihydrolipoamide + NAD+ -> H+ + lipoamide + NADH in the cytosol. pyruvate dehydrogenase (dihydrolipoamide dehydrogenase) (EC 1.8.1.4), encoded by WUM_RS11410 or WUM_RS09030 or WUM_RS06670. MetaNetX MNXR55548.
- Acetaldehyde + Thiamine diphosphate <-> Hydroxy ethyl Thiamin diphosphate in the cytosol. Thiamin diphosphate carboxylase, encoded by WUM_RS04720. MetaNetX MNXR73687.
- D-Glyceraldehyde + H2O + NAD+ -> D-glycerate + 2 H+ + NADH in the cytosol. aldehyde dehydrogenase D glyceraldehyde NAD, encoded by WUM_RS14455 or WUM_RS13560.
- 6-Phospho-beta-D-glucosyl-(1,4)-D-glucose + H2O -> D-Glucose 6-phosphate + D-glucose in the cytosol. 6-phospho-beta-glucosidase (EC 3.2.1.86), encoded by WUM_RS05105. MetaNetX MNXR93692.
- beta D-glucose <-> D-glucose in the cytosol. aldose 1-epimerase (glucose), reversible (EC 5.1.3.3), encoded by WUM_RS15515. MetaNetX MNXR93728.
- ATP + D-glucose -> ADP + D-Glucose 6-phosphate + H+ in the cytosol. Hexokinase (D-Glucose:ATP) (EC 2.7.1.1, 2.7.1.2), encoded by WUM_RS11550. Rhea 17828; KEGG R00299; MetaNetX MNXR100612.
- D-Glycerate 2-phosphate <-> H2O + Phosphoenolpyruvate in the cytosol. Enolase (EC 4.2.1.11), encoded by 1169256.3.699_3.peg. Rhea 10167; KEGG R00658; MetaNetX MNXR97932.
- ADP + H+ + Phosphoenolpyruvate -> ATP + Pyruvate in the cytosol. Pyruvate Kinase (EC 2.7.1.40), encoded by 1169256.3.1655_36.peg. Rhea 18160; KEGG R00200; MetaNetX MNXR103371.
- L-lactate + NAD+ <-> H+ + NADH + Pyruvate in the cytosol. L-Lactate Dehydrogenase (EC 1.1.1.27), encoded by WUM_RS04980 or WUM_RS16805. Rhea 23447; KEGG R00703; MetaNetX MNXR101040.
- ATP + D-Fructose 1-phosphate -> ADP + D-Fructose 1,6-bisphosphate + H+ in the cytosol. fructose-1-phosphate kinase (EC 2.7.1.56), encoded by WUM_RS07190 and WUM_RS14825. MetaNetX MNXR2301.
- ATP + beta D-glucose -> ADP + beta-D-glucose 6-phosphate + H+ in the cytosol. ATPD-glucose 6-phosphotransferase (EC 2.7.1.1), encoded by WUM_RS11550. MetaNetX MNXR5673.
- ATP + D-Tagatose 6-phosphate -> ADP + H+ + D-Tagatose 1,6-biphosphate in the cytosol. Phosphofructokinase (EC 2.7.1.11), encoded by (WUM_RS07190 and WUM_RS14825) or WUM_RS12300. MetaNetX MNXR4173.

Genes: WUM_RS05105, WUM_RS12470, WUM_RS10555, WUM_RS04525, WUM_RS06725, WUM_RS13560, WUM_RS14455, 1169256.3.699_3.peg, 1169256.3.2064_5.peg, 1169256.3.2540_4.peg, 1169256.3.2448_9.peg, WUM_RS07190, WUM_RS14825, WUM_RS08380, WUM_RS15515, 1169256.3.1641_15.peg, 1169256.3.1878_12.peg, WUM_RS11550, WUM_RS04980, WUM_RS16805, WUM_RS09025, WUM_RS11410, WUM_RS09030, WUM_RS06670, 1169256.3.1656_22.peg, WUM_RS12300, 1169256.3.857_27.peg, 1169256.3.696_30.peg, 1169256.3.2353_33.peg, 1169256.3.698_34.peg, 1169256.3.1655_36.peg, WUM_RS04720, 1169256.3.697_45.peg

Subsystem: Glycolysis/gluconeogenesis